Path2Models BMID000000141342: Tetracycline biosynthesis
Organism: Caulobacter crescentus (strain ATCC 19089 / CB15)
1 reaction and 4 genes.
The model assigns no subsystems; reactions are grouped by the KEGG pathway of their KEGG reaction, so a group may be only a fragment of its pathway. Arrows are two-way because the pipeline did not curate directions.

- H(+) + malonyl-CoA(5-) + ADP + phosphate ⇌ acetyl-CoA(4-) + ATP + bicarbonate in the intracellular. Acetyl-CoA:carbon-dioxide ligase (ADP-forming) (EC 6.4.1.2), encoded by CC_1883 or CC_1884 or CC_2995 or CC_3542. KEGG R00742.